Butanoate metabolism in Salmonella enterica subsp enterica serovar Montevideo str 531954
Subsystem of AGORA2 Salmonella enterica subsp enterica serovar Montevideo str 531954, a genome-scale metabolic model of Salmonella enterica subsp enterica serovar Montevideo str 531954, version 2.01. It holds 11 reactions and 11 genes.

1. (S)-3-Hydroxybutanoyl-coa[c] 3-epimerase, EC 5.1.2.3
   (S)-3-hydroxybutanoyl-CoA(4-) <=> (R)-3-hydroxybutanoyl-CoA(4-)  (cytosol)
   Genes: (SEEM954_RS25725 or SEEM954_RS38860) or (SEEM954_RS38860 or SEEM954_RS25725)

2. (R)-3-Hydroxybutanoate:NAD+ oxidoreductase, EC 1.1.1.30
   (R)-3-hydroxybutyrate + NAD+ <=> Acetoacetate + H+ + NADH  (cytosol)
   Genes: SEEM954_RS40825

3. Acetyl-CoA:acetoacetyl-CoA transferase, reversible, EC 2.8.3.8
   Acetoacetyl-CoA + Acetate <=> Acetoacetate + Acetyl-CoA  (cytosol)
   Genes: SEEM954_RS33040 and SEEM954_RS33040

4. acetyl-CoA: 4-hydroxybutanoate CoA transferase, EC 2.8.3.-
   4-Hydroxybutanoate + Acetyl-CoA <=> 4-Hydroxybutyryl-CoA + Acetate  (cytosol)
   Genes: SEEM954_RS41770

5. Acetyl-CoA:butyrate-CoA transferase, reversible, EC 2.8.3.8
   Acetate + Butanoyl-CoA <=> Acetyl-CoA + Butyrate  (cytosol)
   Genes: SEEM954_RS33040 and SEEM954_RS33040

6. Glutaconyl-1-CoA carboxy-lyase
   Glutaconoyl-CoA <=> crotonoyl-CoA(4-) + CO2  (cytosol)
   Genes: WP_001180875.1

7. acyl-CoA dehydrogenase (butanoyl-CoA), EC 1.3.8.1
   crotonoyl-CoA(4-) + H+ + NADH <=> Butanoyl-CoA + NAD+  (cytosol)
   Genes: SEEM954_RS27245

8. glutaryl-CoA dehydrogenase, EC 1.3.8.6
   FAD + glutaryl-CoA(5-) + H+ => crotonoyl-CoA(4-) + CO2 + FADH2  (cytosol)

9. Hydroxymethylglutaryl-CoA lyase, EC 4.1.3.4
   Hydroxymethylglutaryl-CoA => Acetoacetate + Acetyl-CoA  (cytosol)
   Genes: SEEM954_RS41780

10. succinate-semialdehyde dehydrogenase (NAD), reversible, EC 1.2.1.16, 1.2.1.24
   H2O + NAD+ + Succinic semialdehyde <=> 2 H+ + NADH + Succinate  (cytosol)
   Genes: SEEM954_RS33860 or SEEM954_RS28195

11. succinate-semialdehyde dehydrogenase (NADP), reversible, EC 1.2.1.16
   H2O + NADP+ + Succinic semialdehyde <=> 2 H+ + NADPH + Succinate  (cytosol)
   Genes: SEEM954_RS40205

Genes: SEEM954_RS25725, SEEM954_RS38860, SEEM954_RS33040, SEEM954_RS41770, SEEM954_RS27245, SEEM954_RS40825, WP_001180875.1, SEEM954_RS41780, SEEM954_RS33860, SEEM954_RS28195, SEEM954_RS40205